One subsystem of 16bestgem Phaeodactylum tricornutum, a genome-scale metabolic model of Phaeodactylum tricornutum: 15 reactions and 15 genes.

- malonyl-CoA + cerotoyl-CoA + H+ → 3-oxooctacosanoyl-CoA + CO2 + CoA in the cytosol. RXN-20332, encoded by (PHATR_5175) or (PHATRDRAFT_49867 and PHATRDRAFT_16376) or (PHATRDRAFT_26714) or (PHATRDRAFT_22274 and PHATRDRAFT_20508) or (PHATRDRAFT_44892) or (PHATRDRAFT_34485) or (PHATRDRAFT_16376) or (PHATRDRAFT_49867) or (PHATRDRAFT_9255).
- 3-oxooctacosanoyl-CoA + NADPH + H+ → (3R)-3-hydroxyoctacosanoyl-CoA + NADP+ in the cytosol. RXN-20333, encoded by (PHATRDRAFT_25360) or (PHATRDRAFT_20677) or (PHATR_10213).
- trans-octacos-2-enoyl-CoA + NADPH + H+ → octacosanoyl-CoA + NADP+ in the cytosol. RXN-20335, encoded by (PHATR_46656) or (PHATRDRAFT_28009) or (PHATRDRAFT_54442).
- malonyl-CoA + octacosanoyl-CoA + H+ → 3-oxotriacontanoyl-CoA + CO2 + CoA in the cytosol. RXN-20336, encoded by (PHATRDRAFT_26714) or (PHATRDRAFT_22274 and PHATRDRAFT_20508) or (PHATR_5175) or (PHATRDRAFT_49867 and PHATRDRAFT_16376) or (PHATRDRAFT_44892) or (PHATRDRAFT_34485) or (PHATRDRAFT_16376) or (PHATRDRAFT_49867) or (PHATRDRAFT_9255).
- 3-oxotriacontanoyl-CoA + NADPH + H+ → (3R)-3-hydroxytriacontanoyl-CoA + NADP+ in the cytosol. RXN-20337, encoded by (PHATRDRAFT_20677) or (PHATRDRAFT_25360) or (PHATR_10213).
- trans-triaconta-2-enoyl-CoA + NADPH + H+ → triacontanoyl-CoA + NADP+ in the cytosol. RXN-20339, encoded by (PHATRDRAFT_54442) or (PHATRDRAFT_28009) or (PHATR_46656).
- malonyl-CoA + triacontanoyl-CoA + H+ → 3-oxodotriacontanoyl-CoA + CO2 + CoA in the cytosol. RXN-20340, encoded by (PHATRDRAFT_26714) or (PHATR_5175) or (PHATRDRAFT_49867 and PHATRDRAFT_16376) or (PHATRDRAFT_22274 and PHATRDRAFT_20508) or (PHATRDRAFT_16376) or (PHATRDRAFT_49867) or (PHATRDRAFT_9255) or (PHATRDRAFT_44892) or (PHATRDRAFT_34485).
- 3-oxodotriacontanoyl-CoA + NADPH + H+ → (3R)-3-hydroxydotriacontanoyl-CoA + NADP+ in the cytosol. RXN-20341, encoded by (PHATRDRAFT_25360) or (PHATRDRAFT_20677) or (PHATR_10213).
- trans-dotriaconta-2-enoyl-CoA + NADPH + H+ → dotriacontanoyl-CoA + NADP+ in the cytosol. RXN-20343, encoded by (PHATR_46656) or (PHATRDRAFT_28009) or (PHATRDRAFT_54442).
- malonyl-CoA + dotriacontanoyl-CoA + H+ → 3-oxotetratriacontanoyl-CoA + CO2 + CoA in the cytosol. RXN-20344, encoded by (PHATRDRAFT_49867 and PHATRDRAFT_16376) or (PHATRDRAFT_22274 and PHATRDRAFT_20508) or (PHATR_5175) or (PHATRDRAFT_26714) or (PHATRDRAFT_34485) or (PHATRDRAFT_44892) or (PHATRDRAFT_16376) or (PHATRDRAFT_49867) or (PHATRDRAFT_9255).
- 3-oxotetratriacontanoyl-CoA + NADPH + H+ → NADP+ + (3R)-3-hydroxytetratriacontanoyl-CoA in the cytosol. RXN-20345, encoded by (PHATRDRAFT_25360) or (PHATRDRAFT_20677) or (PHATR_10213).
- trans-tetratriaconta-2-enoyl-CoA + NADPH + H+ → tetratriacontanoyl-CoA + NADP+ in the cytosol. RXN-20347, encoded by (PHATRDRAFT_28009) or (PHATR_46656) or (PHATRDRAFT_54442).
- malonyl-CoA + tetratriacontanoyl-CoA + H+ → 3-oxohexatriacontanoyl-CoA + CO2 + CoA in the cytosol. RXN-20348, encoded by (PHATRDRAFT_22274 and PHATRDRAFT_20508) or (PHATR_5175) or (PHATRDRAFT_49867 and PHATRDRAFT_16376) or (PHATRDRAFT_26714) or (PHATRDRAFT_16376) or (PHATRDRAFT_49867) or (PHATRDRAFT_9255) or (PHATRDRAFT_44892) or (PHATRDRAFT_34485).
- 3-oxohexatriacontanoyl-CoA + NADPH + H+ → (3R)-3-hydroxyhexatriacontanoyl-CoA + NADP+ in the cytosol. RXN-20349, encoded by (PHATRDRAFT_20677) or (PHATR_10213) or (PHATRDRAFT_25360).
- trans-hexatriaconta-2-enoyl-CoA + NADPH + H+ → hexatriacontanoyl-CoA + NADP+ in the cytosol. RXN-20351, encoded by (PHATR_46656) or (PHATRDRAFT_28009) or (PHATRDRAFT_54442).

Genes: PHATR_5175, PHATRDRAFT_49867, PHATRDRAFT_16376, PHATRDRAFT_26714, PHATRDRAFT_22274, PHATRDRAFT_20508, PHATRDRAFT_44892, PHATRDRAFT_34485, PHATRDRAFT_9255, PHATRDRAFT_25360, PHATRDRAFT_20677, PHATR_10213, PHATR_46656, PHATRDRAFT_28009, PHATRDRAFT_54442

Subsystem: ultra-long-chain fatty acid biosynthesis